Cyanoamino acid metabolism in Lactobacillus helveticus (strain H10)
Subsystem of Path2Models BMID000000142342, a genome-scale metabolic model of Lactobacillus helveticus (strain H10). It holds 3 reactions and 4 genes.
The model assigns no subsystems; reactions are grouped by the KEGG pathway of their KEGG reaction, so a group may be only a fragment of its pathway. Arrows are two-way because the pipeline did not curate directions.

- (6R)-5,10-methylenetetrahydrofolate + H2O + glycine <-> L-serine + (6S)-5,6,7,8-tetrahydrofolate in the intracellular. 5,10-Methylenetetrahydrofolate:glycine hydroxymethyltransferase (EC 2.1.2.1), encoded by LBHH_0240.
- H(+) + diphosphate(3-) + AMP + L-asparagine zwitterion <-> NH4(+) + ATP + L-aspartate(1-) in the intracellular. L-aspartate:ammonia ligase (AMP-forming) (EC 6.3.1.1, 6.3.5.4), encoded by LBHH_1959 or LBHH_0165 or LBHH_1724.
- NH4(+) + L-aspartate(1-) <-> L-asparagine zwitterion + H2O in the intracellular. L-Asparagine amidohydrolase (EC 3.5.1.1, 3.5.1.38, 3.5.5.4), encoded by LBHH_1724 or LBHH_0165 or LBHH_1959.